Organism: Saccharomyces cerevisiae
Category: Metabolic

Reactions and transport
1. Hydrogen Ion + Glycerone phosphate + NADPH => NADP + Glycerol 3-phosphate
2. (2E)-Hexadecenoyl-CoA + Glycerol 3-phosphate => Coenzyme A + 1-palmitoylglycerol 3-phosphate; enzyme: Glycerol-3-phosphate O-acyltransferase (GPT2, SCT1)
3. Palmityl-CoA + 1-palmitoylglycerol 3-phosphate => Coenzyme A + PA(10:0/15:1(9Z)); enzyme: oleoyl-CoA: lysophosphatidate acyltransferase (LOA1, ALE1, TGL4, SLC1, TGL5)
4. Transport: PA(10:0/15:1(9Z)) [Endoplasmic Reticulum] => PA(10:0/15:1(9Z)) [Mitochondrial Outer Membrane]; transporter: ERMES COMPLEX (MMM1, MDM12, MDM10, MDM34)
5. Transport: PA(10:0/15:1(9Z)) [Mitochondrial Outer Membrane] => PA(10:0/15:1(9Z)) [Inner Membrane]; transporter: Ups1/Mdm35p heterodimer (UPS1, MDM35)
6. Cytidine triphosphate + PA(10:0/15:1(9Z)) + Hydrogen Ion => Pyrophosphate + CDP-DG(10:0/15:1(9Z)); enzyme: Phosphatidate cytidylyltransferase (CDS1, TAM41); EC 2.7.7.41
7. Glycerol 3-phosphate + CDP-DG(10:0/15:1(9Z)) => Cytidine monophosphate + PGP(16:0/16:0) + Hydrogen Ion; enzyme: CDP-diacylglycerol--glycerol-3-phosphate 3-phosphatidyltransferase (PGS1); EC 2.7.8.5
8. Water + PGP(16:0/16:0) => PG(16:0/16:0) + Phosphate; enzyme: Phosphatidylglycerophosphatase GEP4, mitochondrial (GEP4); EC 3.1.3.27
9. PG(16:0/16:0) + CDP-DG(18:1(9Z)/27:1(9Z)) => Cytidine monophosphate + Hydrogen Ion + CL(10:0/15:1(9Z)/18:1(9Z)/27:1(9Z)); enzyme: Cardiolipin synthase (CMP-forming) (CRD1); EC 2.7.8.41
10. CL(10:0/15:1(9Z)/18:1(9Z)/27:1(9Z)) => CL(10:0/15:1(9Z)/18:1(9Z)/27:1(9Z)) (the change is not specified)
11. CL(10:0/15:1(9Z)/18:1(9Z)/27:1(9Z)) => 1-MLCL(0:0/10:0/15:1(9Z)/18:1(9Z)); enzyme: lipase Cldp1 (CENPK1137D_3078)
12. 1-MLCL(0:0/10:0/15:1(9Z)/18:1(9Z)) => 2-MLCL(10:0/15:1(9Z)/18:1(9Z)/0:0)
13. 2-MLCL(10:0/15:1(9Z)/18:1(9Z)/0:0) => 2-MLCL(10:0/15:1(9Z)/18:1(9Z)/0:0) (the change is not specified)
14. 2-MLCL(10:0/15:1(9Z)/18:1(9Z)/0:0) => CL(10:0/15:1(9Z)/18:1(9Z)/27:1(9Z)); enzyme: transacylase Taz1p (CENPK1137D_1833)

Proteins
Glycerol-3-phosphate O-acyltransferase 2 (GPT2, P36148); Glycerol-3-phosphate O-acyltransferase 1 (SCT1, P32784); acyl-CoA:lyso-phospholipid acyltransferase (ALE1, Q08548); Probable 1-acyl-sn-glycerol-3-phosphate acyltransferase (SLC1, P33333); Lipase 4 (TGL4, P36165); Lysophosphatidic acid:oleoyl-CoA acyltransferase 1 (LOA1, Q06508); Lipase 5 (TGL5, Q12043); CDP-diacylglycerol--glycerol-3-phosphate 3-phosphatidyltransferase (PGS1, P25578); Phosphatidate cytidylyltransferase, mitochondrial (TAM41, P53230); Phosphatidylglycerophosphatase GEP4, mitochondrial (GEP4, P38812); Protein UPS1, mitochondrial (UPS1, Q05776); Mitochondrial distribution and morphology protein 34 (MDM34, P53083); Phosphatidate cytidylyltransferase (CDS1, P38221); Mitochondrial distribution and morphology protein 35 (MDM35, O60200); Maintenance of mitochondrial morphology protein 1 (MMM1, P41800); Mitochondrial distribution and morphology protein 10 (MDM10, P18409); Mitochondrial distribution and morphology protein 12 (MDM12, Q92328); Cardiolipin synthase (CMP-forming) (CRD1, Q07560); lipase Cldp1 (CENPK1137D_3078, N1P9W4); transacylase Taz1p (CENPK1137D_1833, N1NWI7)

Metabolites
(2E)-Hexadecenoyl-CoA; 1-MLCL(0:0/10:0/15:1(9Z)/18:1(9Z)); 1-palmitoylglycerol 3-phosphate; 2-MLCL(10:0/15:1(9Z)/18:1(9Z)/0:0); CDP-DG(10:0/15:1(9Z)); CDP-DG(18:1(9Z)/27:1(9Z)); CL(10:0/15:1(9Z)/18:1(9Z)/27:1(9Z)); Coenzyme A; Cytidine monophosphate; Cytidine triphosphate; Glycerol 3-phosphate; Glycerone phosphate; Hydrogen Ion; NADP; NADPH; PA(10:0/15:1(9Z)); PG(16:0/16:0); PGP(16:0/16:0); Palmityl-CoA; Phosphate; Pyrophosphate; Water

Description
The biosynthesis of cardiolipin (CL) begins in the endoplasmic reticulum. Glycerone phosphate interacts with an NADPH resulting in the release of NADP and glycerol 3-phosphate. Glycerol 3-phosphate reacts with glycerol-3-phosphate O-acyltransferase resulting in the release of 1-acyl-sn-glycerol 3-phosphate (lysophosphatidic acid or LysoPA). The resulting compound reacts with an acyl-CoA via lysophosphatidate acyltransferase, resulting in the release of a phosphatidic acid (PA or 1,2-diacyl-sn-glycerol 3-phosphate). Phosphatidic acid is transported to the mitochondrial outer membrane. Once in, it gets transported into the mitochondrial inner membrane. The phosphatidic acid reacts with cytidine triphosphate through a phosphatidate cytidyltransferase resulting in the release of a CDP-diacylglycerol (CDP-DG). The resulting compound reacts with a glycerol 3-phosphate through a CDP-diacylglycerol-glycerol-3-phosphate 3-phosphatidyltransferase resulting in the release of cytidine monophosphate and phosphatidylglycerophosphate (PGP). PGP reacts with phosphatidylglycerophosphatase GEP4 resulting in the release of phosphatidylglycerol (PG). PG reacts with a CDP-DG through a cardiolipin synthase resulting in the release of CL and cytidine monophosphate. Cardiolipin remodelling begins with the removal of an acyl chain to form 1-monolysocardiolipin (1-MLCL) via the lipase Cld1p. This is followed by the enzyme Taz1p transferring an acyl chain from a phospholipid (e.g. phosphatidylcholine) to reform cardiolipin.

Pathway: Cardiolipin Biosynthesis CL(10:0/15:1(9Z)/18:1(9Z)/27:1(9Z)) (SMP0004318, PW005116)